Lactobacillus plantarum strain WLPL04 (Tjmoutinho/Lactobacillus): Transport
Organism: Lactiplantibacillus plantarum
107 reactions and 112 genes.
The model file names no subsystems; reactions are grouped by the subsystem or pathway that their identifiers have in BiGG, VMH, KEGG or MetaCyc, so a group may be only a fragment of its pathway.

1. hydrogenase (ubiquinone-8: 2 protons), EC 1.18.99.1
   2 H+ [cytosol] + H2 [cytosol] + Ubiquinone-8 [cytosol] -> 2 H+ [extracellular] + Ubiquinol-8 [cytosol]
   Genes: 1590_._156_._peg_._2646

2. L-methionine R-oxide transport via ABC system
   H2O [cytosol] + ATP [cytosol] + L-methionine R-oxide [extracellular] -> ADP [cytosol] + Phosphate [cytosol] + H+ [cytosol] + L-methionine R-oxide [cytosol]
   Genes: (1590_._156_._peg_._2091 or 1590_._156_._peg_._538 or 1590_._156_._peg_._668) and (1590_._156_._peg_._2092 or 1590_._156_._peg_._536 or 1590_._156_._peg_._669)

3. Lead (Pb+2) ABC transporter
   H2O [cytosol] + ATP [cytosol] + Pb [cytosol] -> ADP [cytosol] + Phosphate [cytosol] + H+ [cytosol] + Pb [extracellular]
   Genes: 1590_._156_._peg_._23 or 1590_._156_._peg_._2447 or 1590_._156_._peg_._3017

4. glycine transport in/out via proton symport, EC 2.A.3.1.-
   Glycine [extracellular] + H+ [extracellular] <-> Glycine [cytosol] + H+ [cytosol]
   Genes: 1590_._156_._peg_._2873 or 1590_._156_._peg_._3 or 1590_._156_._peg_._732

5. oligopeptide-transporting ATPase, EC 3.6.3.23, 3.A.1.5.-
   H2O [cytosol] + ATP [cytosol] + L-alanylglycine [extracellular] -> ADP [cytosol] + Phosphate [cytosol] + H+ [cytosol] + L-alanylglycine [cytosol]
   Genes: 1590_._156_._peg_._2812 or 1590_._156_._peg_._2810 or 1590_._156_._peg_._2811 or (1590_._156_._peg_._1367 or 1590_._156_._peg_._243 or 1590_._156_._peg_._264 or 1590_._156_._peg_._2808 or 1590_._156_._peg_._324 or 1590_._156_._peg_._415 or 1590_._156_._peg_._416)

6. Dipeptide transport via ABC system (ala-thr), EC 3.A.1.5.-
   H2O [cytosol] + ATP [cytosol] + ala-L-Thr-L [extracellular] -> ADP [cytosol] + Phosphate [cytosol] + H+ [cytosol] + ala-L-Thr-L [cytosol]
   Genes: 1590_._156_._peg_._2812 or 1590_._156_._peg_._2810 or 1590_._156_._peg_._2811 or (1590_._156_._peg_._1367 or 1590_._156_._peg_._243 or 1590_._156_._peg_._264 or 1590_._156_._peg_._2808 or 1590_._156_._peg_._324 or 1590_._156_._peg_._415 or 1590_._156_._peg_._416)

7. Dipeptide transport via ABC system (ala-glu), EC 3.A.1.5.-
   H2O [cytosol] + ATP [cytosol] + ala-L-glu-L [extracellular] -> ADP [cytosol] + Phosphate [cytosol] + H+ [cytosol] + ala-L-glu-L [cytosol]
   Genes: 1590_._156_._peg_._2812 or 1590_._156_._peg_._2810 or 1590_._156_._peg_._2811 or (1590_._156_._peg_._1367 or 1590_._156_._peg_._243 or 1590_._156_._peg_._264 or 1590_._156_._peg_._2808 or 1590_._156_._peg_._324 or 1590_._156_._peg_._415 or 1590_._156_._peg_._416)

8. salicin transport via PEP:Pyr PTS
   Phosphoenolpyruvate [cytosol] + Salicin [extracellular] <-> Pyruvate [cytosol] + Salicin-6P [cytosol]
   Genes: (1590_._156_._peg_._1458 or 1590_._156_._peg_._153 or 1590_._156_._peg_._167 or 1590_._156_._peg_._1848) and (1590_._156_._peg_._1458 or 1590_._156_._peg_._153 or 1590_._156_._peg_._167 or 1590_._156_._peg_._1848) and (1590_._156_._peg_._1458 or 1590_._156_._peg_._153 or 1590_._156_._peg_._167 or 1590_._156_._peg_._1848 or 1590_._156_._peg_._2419) and 1590_._156_._peg_._2819

9. D-glucosamine transport via PEP:Pyr PTS
   Phosphoenolpyruvate [cytosol] + GLUM [extracellular] <-> Pyruvate [cytosol] + D-Glucosamine phosphate [cytosol]
   Genes: 1590_._156_._peg_._2819

10. D-fructose transport via PEP:Pyr PTS
   Phosphoenolpyruvate [cytosol] + D-Fructose [extracellular] <-> Pyruvate [cytosol] + D-fructose-1-phosphate [cytosol]
   Genes: (1590_._156_._peg_._157 or 1590_._156_._peg_._976) and (1590_._156_._peg_._157 or 1590_._156_._peg_._976) and 1590_._156_._peg_._2819 and 1590_._156_._peg_._976

11. mannitol transport via PEP:Pyr PTS
   Phosphoenolpyruvate [cytosol] + D-Mannitol [extracellular] <-> Pyruvate [cytosol] + D-mannitol-1-phosphate [cytosol]
   Genes: 1590_._156_._peg_._2819 and 1590_._156_._peg_._445 and 1590_._156_._peg_._445 and 1590_._156_._peg_._447

12. maltose transport via PEP:Pyr PTS
   Phosphoenolpyruvate [cytosol] + Maltose [extracellular] <-> Pyruvate [cytosol] + maltose-6-phosphate [cytosol]
   Genes: 1590_._156_._peg_._2819

13. sucrose transport via PEP:Pyr PTS
   Phosphoenolpyruvate [cytosol] + Sucrose [extracellular] <-> Pyruvate [cytosol] + 6-Phosphosucrose [cytosol]
   Genes: (1590_._156_._peg_._1926 or 1590_._156_._peg_._404) and (1590_._156_._peg_._1926 or 1590_._156_._peg_._404) and 1590_._156_._peg_._2819

14. Galactitol transport via PEP:Pyr PTS
   Phosphoenolpyruvate [cytosol] + Dulcose [extracellular] <-> Pyruvate [cytosol] + Galactitol 1-phosphate [cytosol]
   Genes: 1590_._156_._peg_._184 and 1590_._156_._peg_._185 and 1590_._156_._peg_._2819

15. N-Acetyl-D-glucosamine transport via PEP:Pyr PTS
   Phosphoenolpyruvate [cytosol] + N-Acetyl-D-glucosamine [extracellular] <-> Pyruvate [cytosol] + N-Acetyl-D-glucosamine 6-phosphate [cytosol]
   Genes: (1590_._156_._peg_._1245 or 1590_._156_._peg_._1555) and (1590_._156_._peg_._1245 or 1590_._156_._peg_._1555) and 1590_._156_._peg_._2819

16. arbutin transport via PEP:Pyr PTS
   Phosphoenolpyruvate [cytosol] + Ursin [extracellular] <-> Pyruvate [cytosol] + Arbutin-6P [cytosol]
   Genes: (1590_._156_._peg_._1458 or 1590_._156_._peg_._153 or 1590_._156_._peg_._167 or 1590_._156_._peg_._1848) and (1590_._156_._peg_._1458 or 1590_._156_._peg_._153 or 1590_._156_._peg_._167 or 1590_._156_._peg_._1848) and (1590_._156_._peg_._1458 or 1590_._156_._peg_._153 or 1590_._156_._peg_._167 or 1590_._156_._peg_._1848 or 1590_._156_._peg_._2419) and 1590_._156_._peg_._2819

17. D-sorbitol transport via PEP:Pyr PTS
   Phosphoenolpyruvate [cytosol] + Sorbitol [extracellular] <-> Pyruvate [cytosol] + Sorbitol 6-phosphate [cytosol]
   Genes: 1590_._156_._peg_._214 and 1590_._156_._peg_._216 and 1590_._156_._peg_._2819

18. D-mannose transport via PEP:Pyr PTS
   Phosphoenolpyruvate [cytosol] + D-Mannose [extracellular] <-> Pyruvate [cytosol] + D-mannose-6-phosphate [cytosol]
   Genes: 1590_._156_._peg_._2272 or ((1590_._156_._peg_._2270 or 1590_._156_._peg_._2275 or 1590_._156_._peg_._2276) and (1590_._156_._peg_._2270 or 1590_._156_._peg_._2275 or 1590_._156_._peg_._2276) and 1590_._156_._peg_._2271 and 1590_._156_._peg_._2819)

19. D-glucose transport via PEP:Pyr PTS
   D-Glucose [extracellular] + Phosphoenolpyruvate [cytosol] <-> Pyruvate [cytosol] + D-glucose-6-phosphate [cytosol]
   Genes: 1590_._156_._peg_._2819

20. trehalose transport via PEP:Pyr PTS
   Phosphoenolpyruvate [cytosol] + TRHL [extracellular] <-> Pyruvate [cytosol] + Trehalose 6-phosphate [cytosol]
   Genes: (1590_._156_._peg_._1944 or 1590_._156_._peg_._466 or 1590_._156_._peg_._467) and (1590_._156_._peg_._1944 or 1590_._156_._peg_._466 or 1590_._156_._peg_._467) and 1590_._156_._peg_._2819

21. cellobiose transport via PEP:Pyr PTS
   Phosphoenolpyruvate [cytosol] + CELB [extracellular] <-> Pyruvate [cytosol] + cellobiose 6-phoshate [cytosol]
   Genes: ((1590_._156_._peg_._1053 or 1590_._156_._peg_._2418) and (1590_._156_._peg_._148 or 1590_._156_._peg_._1520 or 1590_._156_._peg_._2235 or 1590_._156_._peg_._2238 or 1590_._156_._peg_._2420 or 1590_._156_._peg_._2621 or 1590_._156_._peg_._483)) or (1590_._156_._peg_._1052 or 1590_._156_._peg_._1521 or 1590_._156_._peg_._2419)

22. Cadmium-translocating P-type ATPase, EC 3.6.3.3, 3.6.3.46, 3.A.3.-.-
   H2O [cytosol] + ATP [cytosol] + Cd2+ [cytosol] -> ADP [cytosol] + Phosphate [cytosol] + H+ [cytosol] + Cd2+ [extracellular]
   Genes: 1590_._156_._peg_._23 or 1590_._156_._peg_._2447 or 1590_._156_._peg_._3017

23. ATP phosphohydrolase (glycerol-3-phosphate-importing), EC 3.6.3.20, 7.6.2.j
   H2O [cytosol] + ATP [cytosol] + Glycerol-3-phosphate [extracellular] -> ADP [cytosol] + Phosphate [cytosol] + H+ [cytosol] + Glycerol-3-phosphate [cytosol]
   Genes: 1590_._156_._peg_._2901 or 1590_._156_._peg_._2900

24. H2Ot5
   H2O [cytosol] -> H2O [extracellular]

25. Na+/glutamate symport
   L-Glutamate [extracellular] + Na+ [extracellular] <-> L-Glutamate [cytosol] + Na+ [cytosol]
   Genes: 1590_._156_._peg_._2940

26. L-arabinose transport via proton symport
   H+ [extracellular] + L-Arabinose [extracellular] <-> H+ [cytosol] + L-Arabinose [cytosol]
   Genes: 1590_._156_._peg_._194

27. oligopeptide-transporting ATPase, EC 3.6.3.23, 3.A.1.5.-
   H2O [cytosol] + ATP [cytosol] + Cys-Gly [extracellular] -> ADP [cytosol] + Phosphate [cytosol] + H+ [cytosol] + Cys-Gly [cytosol]
   Genes: 1590_._156_._peg_._2812 or 1590_._156_._peg_._2810 or 1590_._156_._peg_._2811 or (1590_._156_._peg_._1367 or 1590_._156_._peg_._243 or 1590_._156_._peg_._264 or 1590_._156_._peg_._2808 or 1590_._156_._peg_._324 or 1590_._156_._peg_._415 or 1590_._156_._peg_._416)

28. D-gluconate transport via proton symport, reversible
   H+ [extracellular] + GLCN [extracellular] <-> H+ [cytosol] + GLCN [cytosol]
   Genes: 1590_._156_._peg_._2797

29. Ammonia transport via diffusion
   NH3 [extracellular] <-> NH3 [cytosol]
   Genes: 1590_._156_._peg_._549

30. iron (II) transport via ABC system
   H2O [cytosol] + ATP [cytosol] + Fe2+ [extracellular] -> ADP [cytosol] + Phosphate [cytosol] + H+ [cytosol] + Fe2+ [cytosol]
   Genes: 1590_._156_._peg_._1808

31. oligopeptide-transporting ATPase, EC 3.6.3.23, 3.A.1.5.-
   H2O [cytosol] + ATP [cytosol] + Gly-Met [extracellular] -> ADP [cytosol] + Phosphate [cytosol] + H+ [cytosol] + Gly-Met [cytosol]
   Genes: 1590_._156_._peg_._2812 or 1590_._156_._peg_._2810 or 1590_._156_._peg_._2811 or (1590_._156_._peg_._1367 or 1590_._156_._peg_._243 or 1590_._156_._peg_._264 or 1590_._156_._peg_._2808 or 1590_._156_._peg_._324 or 1590_._156_._peg_._415 or 1590_._156_._peg_._416)

32. phosphate-transporting ATPase, EC 3.6.3.27, 3.A.1.7.-, 7.3.2.1
   H2O [cytosol] + ATP [cytosol] + Phosphate [extracellular] <-> ADP [cytosol] + 2 Phosphate [cytosol] + H+ [cytosol]
   Genes: (1590_._156_._peg_._1316 or 1590_._156_._peg_._1327) and (1590_._156_._peg_._1330 or 1590_._156_._peg_._1331) and 1590_._156_._peg_._1328 and 1590_._156_._peg_._1329

33. nonpolar-amino-acid-transporting ATPase, EC 3.6.3.22
   H2O [cytosol] + ATP [cytosol] + L-Methionine [extracellular] -> ADP [cytosol] + Phosphate [cytosol] + L-Methionine [cytosol] + H+ [cytosol]
   Genes: (1590_._156_._peg_._2091 or 1590_._156_._peg_._538 or 1590_._156_._peg_._668) and (1590_._156_._peg_._2092 or 1590_._156_._peg_._536 or 1590_._156_._peg_._669)

34. cytochrome oxidase bo3 (ubiquinol-8: 2.5 protons)
   0.5 O2 [cytosol] + 2.5 H+ [cytosol] + Ubiquinol-8 [cytosol] -> H2O [cytosol] + 2.5 H+ [extracellular] + Ubiquinone-8 [cytosol]
   Genes: 1590_._156_._peg_._2645 and 1590_._156_._peg_._2646

35. Choline ABC transport
   H2O [cytosol] + ATP [cytosol] + Choline sulfate [extracellular] -> ADP [cytosol] + Phosphate [cytosol] + H+ [cytosol] + Choline sulfate [cytosol]
   Genes: 1590_._156_._peg_._1709

36. zinc transport via ABC system, EC 3.A.1.15.-, 7.2.2.s
   H2O [cytosol] + ATP [cytosol] + Zn2+ [extracellular] -> ADP [cytosol] + Phosphate [cytosol] + Zn2+ [cytosol] + H+ [cytosol]
   Genes: 1590_._156_._peg_._2212

37. choline transport via ABC system
   H2O [cytosol] + ATP [cytosol] + Choline [extracellular] -> ADP [cytosol] + Phosphate [cytosol] + H+ [cytosol] + Choline [cytosol]
   Genes: 1590_._156_._peg_._1709

38. oligopeptide-transporting ATPase, EC 3.6.3.23, 3.A.1.5.-
   H2O [cytosol] + ATP [cytosol] + ala-L-asp-L [extracellular] -> ADP [cytosol] + Phosphate [cytosol] + H+ [cytosol] + ala-L-asp-L [cytosol]
   Genes: 1590_._156_._peg_._2812 or 1590_._156_._peg_._2810 or 1590_._156_._peg_._2811 or (1590_._156_._peg_._1367 or 1590_._156_._peg_._243 or 1590_._156_._peg_._264 or 1590_._156_._peg_._2808 or 1590_._156_._peg_._324 or 1590_._156_._peg_._415 or 1590_._156_._peg_._416)

39. Gly-Phe ABC transporters, EC 3.A.1.5.-
   H2O [cytosol] + ATP [cytosol] + Gly-Phe [extracellular] -> ADP [cytosol] + Phosphate [cytosol] + H+ [cytosol] + Gly-Phe [cytosol]
   Genes: 1590_._156_._peg_._2812 or 1590_._156_._peg_._2810 or 1590_._156_._peg_._2811 or (1590_._156_._peg_._1367 or 1590_._156_._peg_._243 or 1590_._156_._peg_._264 or 1590_._156_._peg_._2808 or 1590_._156_._peg_._324 or 1590_._156_._peg_._415 or 1590_._156_._peg_._416)

40. D-serine transport via proton symport, EC 2.A.3.1.-
   H+ [extracellular] + D-Serine [extracellular] <-> H+ [cytosol] + D-Serine [cytosol]
   Genes: 1590_._156_._peg_._2873 or 1590_._156_._peg_._3 or 1590_._156_._peg_._732

41. SERt2, EC 2.A.42.-.-
   L-Serine [extracellular] + H+ [extracellular] <-> L-Serine [cytosol] + H+ [cytosol]
   Genes: (1590_._156_._peg_._2873 or 1590_._156_._peg_._3 or 1590_._156_._peg_._732) or 1590_._156_._peg_._2193

42. D-xylose transport in via proton symport
   H+ [extracellular] + Xylose [extracellular] <-> H+ [cytosol] + Xylose [cytosol]
   Genes: 1590_._156_._peg_._194 or (1590_._156_._peg_._2664 or 1590_._156_._peg_._527)

43. ferrichrome transport via ABC system
   H2O [cytosol] + ATP [cytosol] + Ferrichrome [extracellular] -> ADP [cytosol] + Phosphate [cytosol] + H+ [cytosol] + Ferrichrome [cytosol]
   Genes: 1590_._156_._peg_._2493

44. D-methionine transport via ABC system, EC 7.4.2.j
   H2O [cytosol] + ATP [cytosol] + D-Methionine [extracellular] -> ADP [cytosol] + Phosphate [cytosol] + H+ [cytosol] + D-Methionine [cytosol]
   Genes: (1590_._156_._peg_._2091 or 1590_._156_._peg_._538 or 1590_._156_._peg_._668) and (1590_._156_._peg_._2092 or 1590_._156_._peg_._536 or 1590_._156_._peg_._669)

45. Butyro-betaine ABC transport
   H2O [cytosol] + ATP [cytosol] + Butyro-betaine [extracellular] -> ADP [cytosol] + Phosphate [cytosol] + H+ [cytosol] + Butyro-betaine [cytosol]
   Genes: 1590_._156_._peg_._564 and 1590_._156_._peg_._564 and 1590_._156_._peg_._565

46. Gly-Cys ABC transporters, EC 3.A.1.5.-
   H2O [cytosol] + ATP [cytosol] + Gly-Cys [extracellular] -> ADP [cytosol] + Phosphate [cytosol] + H+ [cytosol] + Gly-Cys [cytosol]
   Genes: 1590_._156_._peg_._2812 or 1590_._156_._peg_._2810 or 1590_._156_._peg_._2811 or (1590_._156_._peg_._1367 or 1590_._156_._peg_._243 or 1590_._156_._peg_._264 or 1590_._156_._peg_._2808 or 1590_._156_._peg_._324 or 1590_._156_._peg_._415 or 1590_._156_._peg_._416)

47. Xanthine ion-coupled transport, EC 2.A.40.-.-
   H+ [extracellular] + XAN [extracellular] <-> H+ [cytosol] + XAN [cytosol]
   Genes: 1590_._156_._peg_._1115

48. oligopeptide-transporting ATPase, EC 3.6.3.23, 3.A.1.5.-
   H2O [cytosol] + ATP [cytosol] + Gly-Gln [extracellular] -> ADP [cytosol] + Phosphate [cytosol] + H+ [cytosol] + Gly-Gln [cytosol]
   Genes: 1590_._156_._peg_._2812 or 1590_._156_._peg_._2810 or 1590_._156_._peg_._2811 or (1590_._156_._peg_._1367 or 1590_._156_._peg_._243 or 1590_._156_._peg_._264 or 1590_._156_._peg_._2808 or 1590_._156_._peg_._324 or 1590_._156_._peg_._415 or 1590_._156_._peg_._416)

49. allantoin transport in via proton symport
   H+ [extracellular] + Allantoin [extracellular] <-> H+ [cytosol] + Allantoin [cytosol]
   Genes: 1590_._156_._peg_._31

50. riboflavin transport in via proton symport
   H+ [extracellular] + Riboflavin [extracellular] <-> H+ [cytosol] + Riboflavin [cytosol]
   Genes: 1590_._156_._peg_._796

51. D-alanine transport via proton symport, EC 2.A.3.1.-
   H+ [extracellular] + D-Alanine [extracellular] <-> H+ [cytosol] + D-Alanine [cytosol]
   Genes: (1590_._156_._peg_._2873 or 1590_._156_._peg_._3 or 1590_._156_._peg_._732) or (1590_._156_._peg_._2873 or 1590_._156_._peg_._3 or 1590_._156_._peg_._732)

52. D-galactose transport in via proton symport
   H+ [extracellular] + Galactose [extracellular] <-> H+ [cytosol] + Galactose [cytosol]
   Genes: 1590_._156_._peg_._194

53. cytosine transport in via proton symport
   H+ [extracellular] + Cytosine [extracellular] <-> H+ [cytosol] + Cytosine [cytosol]
   Genes: 1590_._156_._peg_._31

54. Na+/malate symporter
   L-Malate [extracellular] + Na+ [extracellular] <-> L-Malate [cytosol] + Na+ [cytosol]
   Genes: 1590_._156_._peg_._2587 or 1590_._156_._peg_._293

55. Maltose permease MAL31, EC 2.A.56.-.-
   H+ [extracellular] + L-Malate [extracellular] <-> H+ [cytosol] + L-Malate [cytosol]
   Genes: 1590_._156_._peg_._2587 or 1590_._156_._peg_._293

56. Thiamine transporter
   H+ [extracellular] + Thiamin [extracellular] <-> H+ [cytosol] + Thiamin [cytosol]
   Genes: 1590_._156_._peg_._31

57. L-lactate reversible transport via proton symport
   H+ [extracellular] + L-Lactate [extracellular] <-> H+ [cytosol] + L-Lactate [cytosol]
   Genes: 1590_._156_._peg_._735

58. L-lysine reversible transport via proton symport
   L-Lysine [extracellular] + H+ [extracellular] <-> L-Lysine [cytosol] + H+ [cytosol]
   Genes: 1590_._156_._peg_._3053

59. Glycine betaine transport via ABC system, EC 3.A.1.12.-
   H2O [cytosol] + ATP [cytosol] + BET [extracellular] -> ADP [cytosol] + Phosphate [cytosol] + H+ [cytosol] + BET [cytosol]
   Genes: (1590_._156_._peg_._564 and 1590_._156_._peg_._564 and 1590_._156_._peg_._565) or 1590_._156_._peg_._565

60. Gly-Try ABC transporters, EC 3.A.1.5.-
   H2O [cytosol] + ATP [cytosol] + Gly-Tyr [extracellular] -> ADP [cytosol] + Phosphate [cytosol] + H+ [cytosol] + Gly-Tyr [cytosol]
   Genes: 1590_._156_._peg_._2812 or 1590_._156_._peg_._2810 or 1590_._156_._peg_._2811 or (1590_._156_._peg_._1367 or 1590_._156_._peg_._243 or 1590_._156_._peg_._264 or 1590_._156_._peg_._2808 or 1590_._156_._peg_._324 or 1590_._156_._peg_._415 or 1590_._156_._peg_._416)

61. ATP phosphohydrolase (ferric-ion-transporting), EC 3.6.3.30, 7.2.2.e
   H2O [cytosol] + ATP [cytosol] + fe3 [extracellular] -> ADP [cytosol] + Phosphate [cytosol] + H+ [cytosol] + fe3 [cytosol]

62. Proton sodium antiport
   H+ [cytosol] + Na+ [extracellular] <-> H+ [extracellular] + Na+ [cytosol]
   Genes: (1590_._156_._peg_._2947 or 1590_._156_._peg_._2972) or (1590_._156_._peg_._1141 or 1590_._156_._peg_._1191 or 1590_._156_._peg_._1395 or 1590_._156_._peg_._1474) or (1590_._156_._peg_._1141 or 1590_._156_._peg_._1191 or 1590_._156_._peg_._1395 or 1590_._156_._peg_._1474)

63. manganese transport in via proton symport, EC 2.A.55.-.-
   Mn2+ [extracellular] + H+ [extracellular] -> Mn2+ [cytosol] + H+ [cytosol]
   Genes: 1590_._156_._peg_._1535 or 1590_._156_._peg_._2996 or 1590_._156_._peg_._473

64. cobalt transport in/out via permease (no H+)
   Co2+ [cytosol] <-> Co2+ [extracellular]
   Genes: 1590_._156_._peg_._2756

65. arsenobetaine transport in via ABC system
   H2O [cytosol] + ATP [cytosol] + ARSENOBETAINE [extracellular] -> ADP [cytosol] + Phosphate [cytosol] + H+ [cytosol] + ARSENOBETAINE [cytosol]
   Genes: 1590_._156_._peg_._564 and 1590_._156_._peg_._564 and 1590_._156_._peg_._565

66. L-methionine S-oxide transport via ABC system
   H2O [cytosol] + ATP [cytosol] + L-Methionine S-oxide [extracellular] -> ADP [cytosol] + Phosphate [cytosol] + H+ [cytosol] + L-Methionine S-oxide [cytosol]
   Genes: (1590_._156_._peg_._2091 or 1590_._156_._peg_._538 or 1590_._156_._peg_._668) and (1590_._156_._peg_._2092 or 1590_._156_._peg_._536 or 1590_._156_._peg_._669)

67. Transport of a-ketoglutarate, extracellular, EC 2.A.1.6.-
   2-Oxoglutarate [extracellular] + H+ [extracellular] <-> 2-Oxoglutarate [cytosol] + H+ [cytosol]
   Genes: 1590_._156_._peg_._2587 or 1590_._156_._peg_._293

68. Mercury (Hg+2) ABC transporter
   H2O [cytosol] + ATP [cytosol] + Hg2+ [cytosol] -> ADP [cytosol] + Phosphate [cytosol] + H+ [cytosol] + Hg2+ [extracellular]
   Genes: 1590_._156_._peg_._23 or 1590_._156_._peg_._2447 or 1590_._156_._peg_._3017

69. oligopeptide-transporting ATPase, EC 3.6.3.23, 3.A.1.5.-
   H2O [cytosol] + ATP [cytosol] + Ala-Leu [extracellular] -> ADP [cytosol] + Phosphate [cytosol] + H+ [cytosol] + Ala-Leu [cytosol]
   Genes: 1590_._156_._peg_._2812 or 1590_._156_._peg_._2810 or 1590_._156_._peg_._2811 or (1590_._156_._peg_._1367 or 1590_._156_._peg_._243 or 1590_._156_._peg_._264 or 1590_._156_._peg_._2808 or 1590_._156_._peg_._324 or 1590_._156_._peg_._415 or 1590_._156_._peg_._416)

70. oligopeptide-transporting ATPase, EC 3.6.3.23
   H2O [cytosol] + ATP [cytosol] + gly-asp-L [extracellular] -> ADP [cytosol] + Phosphate [cytosol] + H+ [cytosol] + gly-asp-L [cytosol]
   Genes: 1590_._156_._peg_._2812 or 1590_._156_._peg_._2810 or 1590_._156_._peg_._2811 or (1590_._156_._peg_._1367 or 1590_._156_._peg_._243 or 1590_._156_._peg_._264 or 1590_._156_._peg_._2808 or 1590_._156_._peg_._324 or 1590_._156_._peg_._415 or 1590_._156_._peg_._416)

71. Citrate transport via succinate antiport
   Succinate [cytosol] + Citrate [extracellular] <-> Succinate [extracellular] + Citrate [cytosol]
   Genes: 1590_._156_._peg_._2575

72. cytochrome oxidase bd (menaquinol-8: 2 protons)
   0.5 O2 [cytosol] + 2 H+ [cytosol] + Menaquinol 8 [cytosol] -> H2O [cytosol] + 2 H+ [extracellular] + Menaquinone 8 [cytosol]
   Genes: 1590_._156_._peg_._2646 or 1590_._156_._peg_._2645

73. monosaccharide-transporting ATPase, EC 3.6.3.17
   H2O [cytosol] + ATP [cytosol] + D-Ribose [extracellular] -> ADP [cytosol] + Phosphate [cytosol] + H+ [cytosol] + D-Ribose [cytosol]
   Genes: 1590_._156_._peg_._220

74. Hypoxanthine ion-coupled transport
   H+ [extracellular] + HYXN [extracellular] <-> H+ [cytosol] + HYXN [cytosol]
   Genes: 1590_._156_._peg_._1113 or 1590_._156_._peg_._1428

75. Crotono-betaine ABC transport
   H2O [cytosol] + ATP [cytosol] + crotonobetaine [extracellular] -> ADP [cytosol] + Phosphate [cytosol] + H+ [cytosol] + crotonobetaine [cytosol]
   Genes: 1590_._156_._peg_._564 and 1590_._156_._peg_._564 and 1590_._156_._peg_._565

76. Dipeptide transport via ABC system (gly-pro-L), EC 3.A.1.5.-
   H2O [cytosol] + ATP [cytosol] + gly-pro-L [extracellular] -> ADP [cytosol] + Phosphate [cytosol] + H+ [cytosol] + gly-pro-L [cytosol]
   Genes: 1590_._156_._peg_._2812 or 1590_._156_._peg_._2810 or 1590_._156_._peg_._2811 or (1590_._156_._peg_._1367 or 1590_._156_._peg_._243 or 1590_._156_._peg_._264 or 1590_._156_._peg_._2808 or 1590_._156_._peg_._324 or 1590_._156_._peg_._415 or 1590_._156_._peg_._416)

77. Gly-Leu ABC transporters, EC 3.A.1.5.-
   H2O [cytosol] + ATP [cytosol] + Gly-Leu [extracellular] -> ADP [cytosol] + Phosphate [cytosol] + H+ [cytosol] + Gly-Leu [cytosol]
   Genes: 1590_._156_._peg_._2812 or 1590_._156_._peg_._2810 or 1590_._156_._peg_._2811 or (1590_._156_._peg_._1367 or 1590_._156_._peg_._243 or 1590_._156_._peg_._264 or 1590_._156_._peg_._2808 or 1590_._156_._peg_._324 or 1590_._156_._peg_._415 or 1590_._156_._peg_._416)

78. Biotin ABC transporter
   H2O [cytosol] + ATP [cytosol] + BIOT [extracellular] -> ADP [cytosol] + Phosphate [cytosol] + H+ [cytosol] + BIOT [cytosol]
   Genes: 1590_._156_._peg_._532

79. ABC-type manganese permease complex, EC 3.6.3.35, 3.A.1.15.-, 7.2.2.c
   H2O [cytosol] + ATP [cytosol] + Mn2+ [extracellular] -> ADP [cytosol] + Phosphate [cytosol] + Mn2+ [cytosol] + H+ [cytosol]
   Genes: 1590_._156_._peg_._2581 and 1590_._156_._peg_._2582 and 1590_._156_._peg_._2583

80. O2 transport via diffusion
   O2 [extracellular] <-> O2 [cytosol]

81. Dipeptide transport via ABC system (gly-glu)
   H2O [cytosol] + ATP [cytosol] + gly-glu-L [extracellular] -> ADP [cytosol] + Phosphate [cytosol] + H+ [cytosol] + gly-glu-L [cytosol]
   Genes: 1590_._156_._peg_._2812 or 1590_._156_._peg_._2810 or 1590_._156_._peg_._2811 or (1590_._156_._peg_._1367 or 1590_._156_._peg_._243 or 1590_._156_._peg_._264 or 1590_._156_._peg_._2808 or 1590_._156_._peg_._324 or 1590_._156_._peg_._415 or 1590_._156_._peg_._416)

82. oligopeptide-transporting ATPase, EC 3.6.3.23, 3.A.1.5.-
   H2O [cytosol] + ATP [cytosol] + Ala-Gln [extracellular] -> ADP [cytosol] + Phosphate [cytosol] + H+ [cytosol] + Ala-Gln [cytosol]
   Genes: 1590_._156_._peg_._2812 or 1590_._156_._peg_._2810 or 1590_._156_._peg_._2811 or (1590_._156_._peg_._1367 or 1590_._156_._peg_._243 or 1590_._156_._peg_._264 or 1590_._156_._peg_._2808 or 1590_._156_._peg_._324 or 1590_._156_._peg_._415 or 1590_._156_._peg_._416)

83. Uracil permease, EC 2.A.40.-.-
   H+ [extracellular] + Uracil [extracellular] <-> H+ [cytosol] + Uracil [cytosol]
   Genes: 1590_._156_._peg_._31 or 1590_._156_._peg_._2074

84. ATP phosphohydrolase (polar-amino-acid-importing), EC 3.6.3.21, 7.4.2.1
   H2O [cytosol] + ATP [cytosol] + L-Glutamine [extracellular] -> ADP [cytosol] + Phosphate [cytosol] + L-Glutamine [cytosol] + H+ [cytosol]
   Genes: 1590_._156_._peg_._1452

85. Dipeptide transport via ABC system (met-ala), EC 3.A.1.5.-
   H2O [cytosol] + ATP [cytosol] + met-L-ala-L [extracellular] -> ADP [cytosol] + Phosphate [cytosol] + H+ [cytosol] + met-L-ala-L [cytosol]
   Genes: 1590_._156_._peg_._2812 or 1590_._156_._peg_._2810 or 1590_._156_._peg_._2811 or (1590_._156_._peg_._1367 or 1590_._156_._peg_._243 or 1590_._156_._peg_._264 or 1590_._156_._peg_._2808 or 1590_._156_._peg_._324 or 1590_._156_._peg_._415 or 1590_._156_._peg_._416)

86. Dipeptide transport via ABC system (gly-asn), EC 3.A.1.5.-
   H2O [cytosol] + ATP [cytosol] + gly-asn-L [extracellular] -> ADP [cytosol] + Phosphate [cytosol] + H+ [cytosol] + gly-asn-L [cytosol]
   Genes: 1590_._156_._peg_._2812 or 1590_._156_._peg_._2810 or 1590_._156_._peg_._2811 or (1590_._156_._peg_._1367 or 1590_._156_._peg_._243 or 1590_._156_._peg_._264 or 1590_._156_._peg_._2808 or 1590_._156_._peg_._324 or 1590_._156_._peg_._415 or 1590_._156_._peg_._416)

87. Potassium uptake, EC 1.A.1.-.-
   K+ [extracellular] <-> K+ [cytosol]
   Genes: 1590_._156_._peg_._2854

88. oligopeptide-transporting ATPase, EC 3.6.3.23, 3.A.1.5.-
   H2O [cytosol] + ATP [cytosol] + Ala-His [extracellular] -> ADP [cytosol] + Phosphate [cytosol] + H+ [cytosol] + Ala-His [cytosol]
   Genes: 1590_._156_._peg_._2812 or 1590_._156_._peg_._2810 or 1590_._156_._peg_._2811 or (1590_._156_._peg_._1367 or 1590_._156_._peg_._243 or 1590_._156_._peg_._264 or 1590_._156_._peg_._2808 or 1590_._156_._peg_._324 or 1590_._156_._peg_._415 or 1590_._156_._peg_._416)

89. thiamine transport via ABC system, EC 7.6.2.p
   H2O [cytosol] + ATP [cytosol] + Thiamin [extracellular] -> ADP [cytosol] + Phosphate [cytosol] + H+ [cytosol] + Thiamin [cytosol]
   Genes: 1590_._156_._peg_._432 and 1590_._156_._peg_._433

90. CO2 transporter via diffusion
   CO2 [extracellular] <-> CO2 [cytosol]

91. Menaquinone transport
   Menaquinone 7 [extracellular] -> Menaquinone 7 [cytosol]

92. Pantothenate sodium symporter
   PAN [extracellular] + Na+ [extracellular] -> PAN [cytosol] + Na+ [cytosol]

93. spermidine transport via ABC system, EC 3.6.3.31
   H2O [cytosol] + ATP [cytosol] + Spermidine [extracellular] -> ADP [cytosol] + Phosphate [cytosol] + H+ [cytosol] + Spermidine [cytosol]

94. nonpolar-amino-acid-transporting ATPase, EC 3.6.3.22
   H2O [cytosol] + ATP [cytosol] + L-Isoleucine [extracellular] -> ADP [cytosol] + Phosphate [cytosol] + H+ [cytosol] + L-Isoleucine [cytosol]

95. chlorideion transport out via diffusion
   Cl- [extracellular] -> Cl- [cytosol]

96. nonpolar-amino-acid-transporting ATPase, EC 3.6.3.22
   H2O [cytosol] + ATP [cytosol] + L-Valine [extracellular] -> ADP [cytosol] + Phosphate [cytosol] + H+ [cytosol] + L-Valine [cytosol]

97. sulfate transport in via proton symport, EC 2.A.53.-.-
   Sulfate [extracellular] + H+ [extracellular] -> Sulfate [cytosol] + H+ [cytosol]

98. Octadecanoate transport via proton symport
   H+ [extracellular] + ocdca [extracellular] -> H+ [cytosol] + ocdca [cytosol]

99. NMN permease
   Nicotinamide ribonucleotide [extracellular] -> Nicotinamide ribonucleotide [cytosol]

100. Heme transport via ABC system
   H2O [cytosol] + ATP [cytosol] + Heme [extracellular] -> ADP [cytosol] + Phosphate [cytosol] + Heme [cytosol] + H+ [cytosol]

101. ATP-dependent permease AUS1
   Lanosterol [extracellular] -> Lanosterol [cytosol]

102. folate transport via proton simport
   H+ [extracellular] + Folate [extracellular] -> H+ [cytosol] + Folate [cytosol]

103. calcium transport in/out via proton antiporter, EC 2.A.19.-.-
   Ca2+ [extracellular] + H+ [cytosol] -> Ca2+ [cytosol] + H+ [extracellular]

104. Copper transport via ABC system
   H2O [cytosol] + ATP [cytosol] + Cu2+ [extracellular] -> ADP [cytosol] + Phosphate [cytosol] + Cu2+ [cytosol] + H+ [cytosol]
   Genes: 1590_._156_._peg_._23 or 1590_._156_._peg_._2447 or 1590_._156_._peg_._3017

105. Copper-transporting ATPase, EC 3.6.3.-, 3.6.3.4, 3.A.3.-.-
   H2O [cytosol] + ATP [cytosol] + Cu2+ [cytosol] -> ADP [cytosol] + Phosphate [cytosol] + Cu2+ [extracellular] + H+ [cytosol]
   Genes: 1590_._156_._peg_._23 or 1590_._156_._peg_._2447 or 1590_._156_._peg_._3017

106. Mg2+-importing ATPase, EC 3.6.3.2, 7.2.2.m
   H2O [cytosol] + ATP [cytosol] + Mg [extracellular] -> ADP [cytosol] + Phosphate [cytosol] + H+ [cytosol] + Mg [cytosol]

107. magnesium transport in/out via permease (no H+), EC 1.A.35.-.-
   Mg [cytosol] <-> Mg [extracellular]
   Genes: 1590_._156_._peg_._2756